Bile acid biosynthesis in Homo sapiens
Subsystem of MCF7model_modified (SysBioChalmers/EnzymeConstrained_humanModels), a genome-scale metabolic model of Homo sapiens. It holds 21 reactions and 31 genes.

- cholesterol + H+ + NADPH + O2 → 7alpha-hydroxycholesterol + H2O + NADP+ in the endoplasmic reticulum. HMR_1581 (EC 1.14.13.17), encoded by CYP7A1.
- 7alpha-hydroxycholesterol + NAD+ → 7alpha-hydroxycholest-4-en-3-one + H+ + NADH in the endoplasmic reticulum. HMR_1584 (EC 1.1.1.181), encoded by HSD3B7.
- 7alpha-hydroxycholest-4-en-3-one + H+ + NADH + O2 → 7alpha,12alpha-dihydroxycholest-4-en-3-one + H2O + NAD+ in the endoplasmic reticulum. HMR_1590 (EC 1.14.13.95), encoded by CYP8B1.
- 7alpha-hydroxycholesterol + NADP+ → 7alpha-hydroxycholest-4-en-3-one + H+ + NADPH in the endoplasmic reticulum. HMR_1585 (EC 1.1.1.181), encoded by HSD3B7.
- 7alpha,12alpha-dihydroxycholest-4-en-3-one + H+ + NADPH → 7alpha,12alpha-dihydroxy-5beta-cholestan-3-one + NADP+ in the cytosol. HMR_1595 (EC 1.3.1.3, 1.3.99.6), encoded by AKR1D1.
- 7alpha,12alpha-dihydroxy-5beta-cholestan-3-one + H+ + NADPH → 5beta-cholestan-3alpha,7alpha,12alpha-triol + NADP+ in the cytosol. HMR_1599 (EC 1.1.1.50, 1.1.1.213), encoded by AKR1C2 or AKR1C1 or AKR1C3.
- 5beta-cholestan-3alpha,7alpha,12alpha-triol + H+ + NADPH + O2 → 5beta-cholestane-3alpha,7alpha,12alpha,26-tetrol + H2O + NADP+ in the cytosol. HMR_1604 (EC 1.14.13.15), encoded by CYP27A1.
- 5beta-cholestane-3alpha,7alpha,12alpha,26-tetrol + NAD+ → 3alpha,7alpha,12alpha-trihydroxy-5beta-cholestan-26-al + H+ + NADH in the cytosol. HMR_1608 (EC 1.14.13.15), encoded by CYP27A1.
- 3alpha,7alpha,12alpha-trihydroxy-5beta-cholestan-26-al + H2O + NAD+ → 3alpha,7alpha,12alpha-trihydroxy-5beta-cholestanate + H+ + NADH in the cytosol. HMR_1611 (EC 1.14.13.15), encoded by CYP27A1.
- 3alpha,7alpha,12alpha-trihydroxy-5beta-cholestanate + ATP + CoA → 25(R)THCA-CoA + AMP + PPi in the cytosol. Cholate Coenzyme A Ligase (EC 6.2.1.7), encoded by SLC27A5 or SLC27A2.
- 25(R)THCA-CoA → 25(S)THCA-CoA in the mitochondria. Alpha-Methylacyl Coenzyme A Racemase (EC 5.1.99.4), encoded by AMACR.
- 25(S)THCA-CoA + O2 → 3alpha,7alpha,12alpha-trihydroxy-5beta-cholest-24-enoyl-CoA + H2O2 in the mitochondria. Acyl Coenzyme A Oxidase (EC 1.3.3.6, 1.17.99.-), encoded by ACOX3 or ACOX1.
- 3alpha,7alpha,12alpha-trihydroxy-5beta-24-oxocholestanoyl-CoA + CoA → choloyl-CoA + propanoyl-CoA in the mitochondria. Propanoyl Coenzyme A C-Acyltransferase (EC 2.3.1.176, 2.3.1.16), encoded by ACAA1 or SCP2 or MYO5B.
- choloyl-CoA + H2O → cholate + CoA in the mitochondria. HMR_1662 (EC 3.1.2.27), encoded by ACOT8.
- H2O + propanoyl-CoA → CoA + propanoate in the mitochondria. HMR_3799 (EC 3.1.2.2), encoded by ACOT7 or ACOT2 or ACOT4 or ACOT1.
- ATP [cytosol] + choloyl-CoA [cytosol] + H2O [cytosol] → ADP [cytosol] + choloyl-CoA [peroxisome] + Pi [cytosol]. HMR_1659, encoded by IDH3G or PDZD4 or ABCD1 or SLC6A8 or DUSP9 or SSR4 or BCAP31 or PLXNB3 or L1CAM.
- choloyl-CoA + H2O → cholate + CoA in the peroxisome. HMR_1663 (EC 3.1.2.27), encoded by ACOT8.
- choloyl-CoA + H2O → cholate + CoA in the cytosol. HMR_1660 (EC 3.1.2.27), encoded by ACOT8.
- chenodeoxycholoyl-CoA + H2O → chenodiol + CoA in the cytosol. HMR_1718 (EC 3.1.2.2), encoded by ACOT7 or ACOT2 or ACOT4 or ACOT1.
- AMP + chenodeoxycholoyl-CoA + PPi ⇌ ATP + chenodiol + CoA in the cytosol. HMR_1726 (EC 6.2.1.7), encoded by SLC27A5 or SLC27A2.
- cysteine + O2 → 3-sulfinoalanine in the cytosol. HMR_3908 (EC 1.13.11.20), encoded by CDO1.